A KEGG organism pathway
Organism: Paenarthrobacter sp. YJN-D (Prokaryotes > Bacteria > Actinomycetota > Paenarthrobacter)
Derived from the reference map by orthology, which does not show that the pathway is active here.
Only part of this genome's gene assignments is listed here.

## Reaction sequence 1
(1) D-Ribulose 5-phosphate + Formaldehyde <=> D-arabino-Hex-3-ulose 6-phosphate (R05338, EC 4.1.2.43). Catalysed by 3-hexulose-6-phosphate synthase: hxlA (HMI60_06410).
(2) D-arabino-Hex-3-ulose 6-phosphate <=> D-Fructose 6-phosphate (R05339, EC 5.3.1.27). Catalysed by 6-phospho-3-hexuloisomerase: hxlB (HMI60_06405).
(3) D-Fructose 6-phosphate => D-Fructose 1,6-bisphosphate. ATP + D-Fructose 6-phosphate <=> ADP + D-Fructose 1,6-bisphosphate (R00756, EC 2.7.1.11). Catalysed by ATP-dependent phosphofructokinase / diphosphate-dependent phosphofructokinase: HMI60_14435.
(4) D-Fructose 1,6-bisphosphate <=> D-Glyceraldehyde 3-phosphate. D-Fructose 1,6-bisphosphate <=> Glycerone phosphate + D-Glyceraldehyde 3-phosphate (R01068, EC 4.1.2.13). Catalysed by fructose-bisphosphate aldolase, class II: fbaA (HMI60_06650), HMI60_11100.

## Reaction sequence 2
(1) 3-Phospho-D-glycerate => 3-Phosphonooxypyruvate. 3-Phospho-D-glycerate + NAD+ <=> 3-Phosphonooxypyruvate + NADH + H+ (R01513, EC 1.1.1.95). Catalysed by D-3-phosphoglycerate dehydrogenase / 2-oxoglutarate reductase: HMI60_12045.
(2) 3-Phosphonooxypyruvate => O-Phospho-L-serine. O-Phospho-L-serine + 2-Oxoglutarate <=> 3-Phosphonooxypyruvate + L-Glutamate (R04173, EC 2.6.1.52). Catalysed by phosphoserine aminotransferase: HMI60_08860.
(3) O-Phospho-L-serine => L-Serine. O-Phospho-L-serine + H2O <=> L-Serine + Orthophosphate (R00582, EC 3.1.3.3). Catalysed by phosphoserine phosphatase: serB (HMI60_03060).

## Further reactions
- Glycine => L-Serine. 5,10-Methylenetetrahydrofolate + Glycine + H2O <=> Tetrahydrofolate + L-Serine (R00945, EC 2.1.2.1). Catalysed by glycine hydroxymethyltransferase: HMI60_09980, HMI60_18540, HMI60_19240.
- L-Serine => Hydroxypyruvate. L-Serine + Glyoxylate <=> Hydroxypyruvate + Glycine (R00588, EC 2.6.1.45). Catalysed by alanine-glyoxylate transaminase / serine-glyoxylate transaminase / serine-pyruvate transaminase: HMI60_16930.
- 2-Phospho-D-glycerate <=> Phosphoenolpyruvate. 2-Phospho-D-glycerate <=> Phosphoenolpyruvate + H2O (R00658, EC 4.2.1.11). Catalysed by enolase 1/2/3: eno (HMI60_10155).
- Phosphoenolpyruvate => Oxaloacetate. Orthophosphate + Oxaloacetate <=> H2O + Phosphoenolpyruvate + CO2 (R00345, EC 4.1.1.31). Catalysed by phosphoenolpyruvate carboxylase: ppc (HMI60_07590).
- Acetate <=> Acetyl phosphate. ATP + Acetate <=> ADP + Acetyl phosphate (R00315, EC 2.7.2.1). Catalysed by acetate kinase: HMI60_02295.
- Acetate <=> Acetyl-CoA. ATP + Acetate + CoA <=> AMP + Diphosphate + Acetyl-CoA (R00235, EC 6.2.1.1). Catalysed by acetyl-CoA synthetase: HMI60_06470, acs (HMI60_16120).
- (2R)-O-Phospho-3-sulfolactate => (2R)-3-Sulfolactate. (2R)-O-Phospho-3-sulfolactate + H2O <=> (2R)-3-Sulfolactate + Orthophosphate (R05789, EC 3.1.3.71). Catalysed by 2-phosphosulfolactate phosphatase: HMI60_17045.
- D-Fructose 1,6-bisphosphate => D-Fructose 6-phosphate. D-Fructose 1,6-bisphosphate + H2O <=> D-Fructose 6-phosphate + Orthophosphate (R00762, EC 3.1.3.11). Catalysed by fructose-1,6-bisphosphatase II: glpX (HMI60_10375).
- L-Serine => 5,10-Methylenetetrahydromethanopterin. L-Serine + 5,6,7,8-Tetrahydromethanopterin <=> 5,10-Methylenetetrahydromethanopterin + Glycine + H2O (R09099, EC 2.1.2.1). Catalysed by glycine hydroxymethyltransferase: HMI60_09980, HMI60_18540, HMI60_19240.
- 2-Phospho-D-glycerate <=> 3-Phospho-D-glycerate (R01518, EC 5.4.2.11). Catalysed by 2,3-bisphosphoglycerate-dependent phosphoglycerate mutase: HMI60_08150.
- Pyruvate => Phosphoenolpyruvate. ATP + Pyruvate + H2O <=> AMP + Phosphoenolpyruvate + Orthophosphate (R00199, EC 2.7.9.2). Catalysed by pyruvate, water dikinase: ppsA (HMI60_02355).
- Formaldehyde => Formate. Formaldehyde + NAD+ + H2O <=> Formate + NADH + H+ (R00604, EC 1.2.1.46). Catalysed by glutathione-independent formaldehyde dehydrogenase: fdhA (HMI60_06340).

The pathway described above: Methane metabolism - Paenarthrobacter sp. YJN-D
KEGG pathway payn00680
Class: Metabolism > Energy metabolism

## Modules complete in this genome
- Serine biosynthesis, glycerate-3P => serine (M00020)
- Formaldehyde assimilation, ribulose monophosphate pathway (M00345)
